Pathway: Oxidative phosphorylation - Synechocystis sp. IPPAS B-1465
KEGG pathway syo00190
Organism: Synechocystis sp. IPPAS B-1465 (Prokaryotes > Bacteria > Cyanobacteriota > Synechocystis)
Projected from a reference pathway through KEGG orthologs, so not all of it need apply to this organism.
Class: Metabolism > Energy metabolism

## Reactions
- Succinate + Quinone => Fumarate + Hydroquinone. Quinone + Succinate <=> Hydroquinone + Fumarate (R02164, EC 1.3.5.1). Catalysed by succinate dehydrogenase flavoprotein subunit: C7I86_04875; succinate dehydrogenase iron-sulfur subunit: C7I86_06190, C7I86_13460; succinate dehydrogenase cytochrome b subunit: C7I86_12855.
- Ubiquinone + NADH + H+ => Ubiquinol + NAD+. Ubiquinone + NADH + H+ + 4 H+ <=> Ubiquinol + NAD+ + 4 H+ (R11945, EC 7.1.1.2). Catalysed by NAD(P)H-quinone oxidoreductase subunit 1: C7I86_15260; NAD(P)H-quinone oxidoreductase subunit 2: C7I86_00750; NAD(P)H-quinone oxidoreductase subunit 3: C7I86_08880; NAD(P)H-quinone oxidoreductase subunit 4: C7I86_01370, C7I86_04425, C7I86_10820, C7I86_14855; NAD(P)H-quinone oxidoreductase subunit 4L: C7I86_15245; NAD(P)H-quinone oxidoreductase subunit 5: C7I86_04430, C7I86_13445, C7I86_14860; NAD(P)H-quinone oxidoreductase subunit 6: C7I86_15250; NAD(P)H-quinone oxidoreductase subunit H: C7I86_07065; NAD(P)H-quinone oxidoreductase subunit I: C7I86_15255; NAD(P)H-quinone oxidoreductase subunit J: C7I86_08890; NAD(P)H-quinone oxidoreductase subunit K: C7I86_08885, C7I86_17360; NAD(P)H-quinone oxidoreductase subunit L: C7I86_08035; NAD(P)H-quinone oxidoreductase subunit M: C7I86_09670; NAD(P)H-quinone oxidoreductase subunit N: C7I86_08140; bidirectional [NiFe] hydrogenase diaphorase subunit: C7I86_07900; bidirectional [NiFe] hydrogenase diaphorase subunit: C7I86_07895; bidirectional [NiFe] hydrogenase diaphorase subunit: C7I86_07885.

## Other genes on the map
- C7I86_06280: NAD(P)/FAD-dependent oxidoreductase [K03885; EC 1.6.5.9]
- C7I86_15810: NAD(P)/FAD-dependent oxidoreductase [K03885; EC 1.6.5.9]
- C7I86_08335: protoheme IX farnesyltransferase [K02257; EC 2.5.1.141]
- C7I86_03695: heme-copper oxidase subunit III [K02276; EC 7.1.1.9]
- C7I86_07230: heme-copper oxidase subunit III [K02276; EC 7.1.1.9]
- ctaD (C7I86_03690): cytochrome c oxidase subunit 1 [K02274; EC 7.1.1.9]
- C7I86_07225: cytochrome c oxidase subunit I [K02274; EC 7.1.1.9]
- C7I86_03685: cytochrome c oxidase subunit 2 [K02275; EC 7.1.1.9]
- C7I86_08015: cytochrome c oxidase subunit II [K02275; EC 7.1.1.9]
- C7I86_08340: heme A synthase [K02259; EC 1.17.99.9]
- C7I86_03155: cytochrome ubiquinol oxidase subunit I [K00425; EC 7.1.1.7]
- cydB (C7I86_03160): cytochrome d ubiquinol oxidase subunit II [K00426; EC 7.1.1.7]
- atpA (C7I86_00820): ATP synthase subunit alpha [K02111; EC 7.1.2.2, 7.2.2.1]
- atpD (C7I86_07845): ATP synthase subunit beta [K02112; EC 7.1.2.2, 7.2.2.1]
- C7I86_00815: ATP synthase subunit gamma [K02115]
- C7I86_00825: ATP synthase subunit delta [K02113]
- C7I86_07850: ATP synthase epsilon chain [K02114]
- C7I86_00845: F0F1 ATP synthase subunit A [K02108]
- atpF (C7I86_00830): ATP synthase subunit B [K02109]
- C7I86_00835: ATP synthase subunit b' [K02109]
- atpE (C7I86_00840): ATP synthase subunit C [K02110]
- C7I86_09665: inorganic pyrophosphatase [K01507; EC 3.6.1.1]
- ppk1 (C7I86_14105): polyphosphate kinase 1 [K00937; EC 2.7.4.1]

## Modules complete in this genome
- NAD(P)H:quinone oxidoreductase, chloroplasts and cyanobacteria (M00145)
- Cytochrome c oxidase, prokaryotes (M00155)
- F-type ATPase, prokaryotes and chloroplasts (M00157)
